One subsystem of RA2 (SystemsBioinformatics/pub-data), a genome-scale metabolic model of Pseudomonas putida KT2440: 4 reactions and 9 genes.

reaction | equation | compartment | EC | gene rule | PMID
rxn07804 | 2 NADPH + 2 H+ + Trinitrotoluene <-> H2O + 2 NADP+ + 4-Hydroxylamino-2,6-dinitrotoluene | system | 1.-.-.- | PP_0920 or PP_2486 or PP_3173 or PP_2994 or PP_2490 or PP_2432 | -
rxn07807 | 2 NADH + 2 H+ + Trinitrotoluene <-> H2O + 2 NAD+ + 4-Hydroxylamino-2,6-dinitrotoluene | system | 1.-.-.- | PP_0920 or PP_2486 or PP_3173 or PP_2994 or PP_2490 or PP_2432 | -
rxn07824 | 2,4-Diamino-6-nitrotoluene <-> 2,4-Diamino-6-hydroxylaminotoluene | system | 1.2.7.1, 1.2.7.4, 1.12.99.6 | PP_3622 or PP_2478 or PP_4234 | -
rxn07832 | 2 NADH + 2 H+ + Trinitrotoluene <-> H2O + 2 NAD+ + 2-Hydroxylamino-4,6-dinitrotoluene | system | 1.-.-.- | PP_0920 or PP_2486 or PP_3173 or PP_2994 or PP_2490 or PP_2432 | -

Subsystem: Nitrotoluene degradation